ecMouseGEM (ecModels, model): genome-scale metabolic model of an organism that the file does not name

The model has 44328 reactions, 15435 metabolites and 3490 genes. Metabolites by compartment: cytosol 8351, extracellular 1834, mitochondria 1521, endoplasmic reticulum 1482, peroxisome 876, lysosome 636, Golgi apparatus 480, nucleus 253, inner mitochondria 2.

Subsystems (reactions, genes):
- Transport reactions: 8332, 580
- Exchange/demand reactions: 3296, 0
- Reactions with no subsystem: 3021, 3011
- Leukotriene metabolism: 1833, 190
- Fatty acid oxidation: 1507, 71
- Isolated: 1343, 932
- Arachidonic acid metabolism: 1328, 106
- Fatty acid activation (cytosolic): 1270, 16
- Estrogen metabolism: 1202, 62
- Fatty acid activation (endoplasmic reticular): 1094, 11
- Drug metabolism: 1039, 52
- Phenylalanine, tyrosine and tryptophan biosynthesis: 908, 191
- Xenobiotics metabolism: 832, 91
- Purine metabolism: 582, 141
- Nucleotide metabolism: 575, 155
- Formation and hydrolysis of cholesterol esters: 534, 4
- Bile acid biosynthesis: 534, 90
- Acyl-CoA hydrolysis: 492, 9
- Peptide metabolism: 484, 0
- Vitamin E metabolism: 472, 46
- Carnitine shuttle (cytosolic): 444, 3
- Retinol metabolism: 438, 111
- Carnitine shuttle (mitochondrial): 431, 11
- Glycerolipid metabolism: 409, 63
- Inositol phosphate metabolism: 400, 105
- Glycerophospholipid metabolism: 396, 108
- Pyrimidine metabolism: 388, 74
- Beta oxidation of even-chain fatty acids (mitochondrial): 363, 14
- Miscellaneous: 352, 82
- Prostaglandin biosynthesis: 348, 46
- Arginine and proline metabolism: 328, 59
- Keratan sulfate biosynthesis: 327, 21
- Carnitine shuttle (endoplasmic reticular): 311, 7
- Protein degradation: 310, 20
- Sphingolipid metabolism: 305, 131
- Eicosanoid metabolism: 301, 40
- Linoleate metabolism: 266, 54
- Omega-3 fatty acid metabolism: 262, 49
- Steroid metabolism: 256, 83
- Lysine metabolism: 251, 52
- Fatty acid biosynthesis: 210, 28
- Omega-6 fatty acid metabolism: 205, 40
- Protein modification: 204, 204
- N-glycan metabolism: 202, 68
- Glycosphingolipid metabolism: 201, 74
- Tyrosine metabolism: 174, 46
- Keratan sulfate degradation: 173, 13
- Acylglycerides metabolism: 166, 36
- Valine, leucine, and isoleucine metabolism: 165, 70
- Tricarboxylic acid cycle and glyoxylate/dicarboxylate metabolism: 161, 51
- Glycolysis / Gluconeogenesis: 159, 75
- Histidine metabolism: 149, 56
- Glycine, serine and threonine metabolism: 147, 54
- Fatty acid biosynthesis (unsaturated): 144, 15
- Chondroitin / heparan sulfate biosynthesis: 140, 43
- Cysteine and methionine metabolism: 137, 50
- Chondroitin sulfate degradation: 131, 17
- Pyruvate metabolism: 125, 48
- Nicotinate and nicotinamide metabolism: 123, 48
- Beta oxidation of even-chain fatty acids (peroxisomal): 120, 10
- Glycosphingolipid biosynthesis-lacto and neolacto series: 110, 24
- Androgen metabolism: 109, 21
- Pentose phosphate pathway: 104, 29
- Propanoate metabolism: 103, 42
- Cholesterol metabolism: 103, 31
- Serotonin and melatonin biosynthesis: 102, 52
- Folate metabolism: 101, 20
- Ether lipid metabolism: 97, 48
- Beta oxidation of unsaturated fatty acids (n-9) (peroxisomal): 94, 10
- Starch and sucrose metabolism: 93, 27
- Fatty acid elongation (even-chain): 90, 15
- Alanine, aspartate and glutamate metabolism: 88, 38
- Glycosphingolipid biosynthesis-ganglio series: 81, 23
- Vitamin D metabolism: 80, 10
- Fructose and mannose metabolism: 79, 34
- Bile acid recycling: 79, 15
- Glutathione metabolism: 76, 29
- Pool reactions: 73, 18
- Biopterin metabolism: 69, 9
- Metabolism of other amino acids: 67, 29
- Beta oxidation of phytanic acid (peroxisomal): 66, 24
- Galactose metabolism: 65, 27
- Amino sugar and nucleotide sugar metabolism: 64, 31
- Beta oxidation of odd-chain fatty acids (mitochondrial): 64, 12
- O-glycan metabolism: 62, 31
- Blood group biosynthesis: 56, 13
- Tryptophan metabolism: 53, 28
- Fatty acid elongation (odd-chain): 52, 15
- Glycosylphosphatidylinositol (GPI)-anchor biosynthesis: 50, 28
- Pantothenate and CoA biosynthesis: 49, 14
- Fatty acid biosynthesis (even-chain): 49, 6
- Beta oxidation of unsaturated fatty acids (n-9) (mitochondrial): 48, 14
- Beta-alanine metabolism: 47, 21
- Beta oxidation of poly-unsaturated fatty acids (mitochondrial): 47, 11
- Beta oxidation of di-unsaturated fatty acids (n-6) (peroxisomal): 46, 12
- Beta oxidation of di-unsaturated fatty acids (n-6) (mitochondrial): 46, 16
- Phosphatidylinositol phosphate metabolism: 43, 22
- Porphyrin metabolism: 41, 21
- Beta oxidation of unsaturated fatty acids (n-7) (mitochondrial): 40, 14
- Heparan sulfate degradation: 39, 13
- Fatty acid desaturation (even-chain): 39, 6
- Oxidative phosphorylation: 35, 94
- Cholesterol biosynthesis 1 (Bloch pathway): 34, 18
- Pentose and glucuronate interconversions: 32, 14
- Ascorbate and aldarate metabolism: 31, 11
- Glucocorticoid biosynthesis: 31, 8
- Butanoate metabolism: 30, 19
- C5-branched dibasic acid metabolism: 30, 3
- Fatty acid biosynthesis (odd-chain): 29, 1
- Protein assembly: 25, 18
- Carnitine shuttle (peroxisomal): 22, 7
- Terpenoid backbone biosynthesis: 21, 14
- Aminoacyl-tRNA biosynthesis: 21, 21
- Sulfur metabolism: 20, 11
- Beta oxidation of unsaturated fatty acids (n-7) (peroxisomal): 20, 10
- Artificial reactions: 19, 0
- Vitamin A metabolism: 19, 8
- Beta oxidation of branched-chain fatty acids (mitochondrial): 19, 10
- Glycosphingolipid biosynthesis-globo series: 19, 15
- Vitamin B6 metabolism: 19, 6
- Biotin metabolism: 18, 4
- Cholesterol biosynthesis 3 (Kandustch-Russell pathway): 18, 8
- Riboflavin metabolism: 17, 13
- ROS detoxification: 14, 4
- Vitamin B12 metabolism: 14, 2
- Phenylalanine metabolism: 13, 3
- Dietary fiber binding: 12, 0
- Lipoic acid metabolism: 12, 4
- Ubiquinone synthesis: 10, 3
- Thiamine metabolism: 9, 6
- Heme degradation: 6, 3
- Fatty acid desaturation (odd-chain): 6, 2
- Vitamin C metabolism: 5, 3
- Transport: 5, 0
- CoA synthesis: 4, 2
- Heme synthesis: 4, 2
- Cholesterol biosynthesis 2: 4, 3
- Alkaloids biosynthesis: 3, 0
- Urea cycle: 3, 1
- Hippurate metabolism: 2, 0
- Vitamin B2 metabolism: 2, 2
- Caffeine metabolism: 2, 1
- Beta oxidation of odd-chain fatty acids (peroxisomal): 1, 0
- CoA catabolism: 1, 0
- Triacylglycerol synthesis: 1, 0
- Glycosphingolipid biosynthesis: 1, 1
- Amine sulfotransferase: 1, 1

Biomass reaction Generic Human Biomass Reaction: 0.505626 alanine [cytosol] + 0.35926 arginine [cytosol] + 0.279425 asparagine [cytosol] + 0.352607 aspartate [cytosol] + 20.7045 ATP [cytosol] + 0.020401 cholesterol [cytosol] + 0.011658 CL pool [cytosol] + 0.039036 CTP [cytosol] + 0.046571 cysteine [cytosol] + 0.013183 dATP [nucleus] + 0.009442 dCTP [nucleus] + 0.009898 dGTP [nucleus] + 0.013091 dTTP [nucleus] + 0.275194 glucose-6-phosphate [cytosol] + 0.385872 glutamate [cytosol] + 0.325996 glutamine [cytosol] + 0.538891 glycine [cytosol] + 0.036117 GTP [cytosol] + 20.6508 H2O [cytosol] + 0.126406 histidine [cytosol] + 0.286078 isoleucine [cytosol] + 0.545544 leucine [cytosol] + 0.592114 lysine [cytosol] + 0.153018 methionine [cytosol] + 0.154463 PC-LD pool [cytosol] + 0.055374 PE-LD pool [cytosol] + 0.259466 phenylalanine [cytosol] + 0.023315 PI pool [cytosol] + 0.412484 proline [cytosol] + 0.005829 PS-LD pool [cytosol] + 0.392525 serine [cytosol] + 0.017486 SM pool [cytosol] + 0.31269 threonine [cytosol] + 0.013306 tryptophan [cytosol] + 0.159671 tyrosine [cytosol] + 0.053446 UTP [cytosol] + 0.352607 valine [cytosol] + 0.002914 PG-CL pool [cytosol] => 20.6508 ADP [cytosol] + 20.6508 H+ [cytosol] + 20.6508 Pi [cytosol] + biomass [cytosol]

Biomass reaction Biomass maintenance reaction without replication precursors: 0.50563 alanine + 0.35926 arginine + 0.27942 asparagine + 0.35261 aspartate + 20.7045 ATP + 0.020401 cholesterol + 0.011658 CL pool + 0.039036 CTP + 0.046571 cysteine + 0.27519 glucose-6-phosphate + 0.38587 glutamate + 0.326 glutamine + 0.53889 glycine + 0.036117 GTP + 20.6508 H2O + 0.12641 histidine + 0.28608 isoleucine + 0.54554 leucine + 0.59211 lysine + 0.15302 methionine + 0.15446 PC-LD pool + 0.055374 PE-LD pool + 0.25947 phenylalanine + 0.023315 PI pool + 0.41248 proline + 0.005829 PS-LD pool + 0.39253 serine + 0.017486 SM pool + 0.31269 threonine + 0.013306 tryptophan + 0.15967 tyrosine + 0.053446 UTP + 0.35261 valine + 0.002914 PG-CL pool => 20.6508 ADP + 20.6508 H+ + 20.6508 Pi + biomass